Reactions with no subsystem in Treponema brennaborense (strain DSM 12168 / CIP 105900 / DD5/3) (part 3 of 4)
Subsystem of Path2Models BMID000000140286, a genome-scale metabolic model of Treponema brennaborense (strain DSM 12168 / CIP 105900 / DD5/3). It holds 556 reactions and 315 genes.

- ribonucleoside diphosphate + an uncharged tRNA <=> a tRNA precursor with a short 3' extension + phosphate in the intracellular. MNXR38000_i (EC 2.7.7.56), no gene assigned.
- a nucleoside monophosphate <=> mutated tRNA in the intracellular. MNXR38004_i (EC 3.1.13.1), encoded by MetaCyc_GHVD_1292_MONOMER.
- a tRNA precursor with a 5' extension and a long 3' trailer <=> a tRNA precursor with a 5' extension + a nucleoside monophosphate in the intracellular. MNXR37944_i (EC 3.1.13.1), encoded by MetaCyc_GHVD_1292_MONOMER.
- ribonucleoside diphosphate + a tRNA precursor with a 5' extension <=> a tRNA precursor with a 5' extension and a short 3' extension + phosphate in the intracellular. MNXR37999_i (EC 2.7.7.56), no gene assigned.
- a tRNA precursor with a 5' extension and a short 3' extension <=> a tRNA precursor with a 5' extension + a nucleoside monophosphate in the intracellular. MNXR38001_i (EC 3.1.13.5), no gene assigned.
- H2O + a nucleoside monophosphate <=> ribonucleoside + phosphate in the intracellular. 5'-ribonucleotide phosphohydrolase (EC 3.1.3.31, 3.1.3.5), encoded by MetaCyc_GHVD_65_MONOMER or MetaCyc_GHVD_2491_MONOMER.
- a polycistronic tRNA precursor <=> a polycistronic tRNA precursor + a tRNA precursor with a 5' extension and a long 3' trailer in the intracellular. MNXR24306_i (EC 3.1.26.12), encoded by MetaCyc_GHVD_1317_MONOMER.
- DNA + NAD(+) + (deoxynucleotides)(m) <=> AMP + beta-nicotinamide D-ribonucleotide + (deoxynucleotides)(m) in the intracellular. MNXR61938_i (EC 6.5.1.2), encoded by MetaCyc_GHVD_1235_MONOMER.
- diphosphate(3-) + AMP + deoxyribonucleotide <=> deoxyribonucleotide + ATP + (deoxynucleotides)(m) in the intracellular. MNXR61937_i (EC 6.5.1.1), encoded by MetaCyc_GHVD_1235_MONOMER.
- ATP + DNA <=> ADP + a double stranded DNA with 5'-terminal phosphate + phosphate in the intracellular. MNXR36856_i (EC 3.1.21.3), encoded by MetaCyc_GHVD_2500_MONOMER.
- diphosphate(3-) + CMP-N-acyl-beta-neuraminate <=> N-acylneuraminate + CTP(3-) in the intracellular. CTP:N-acylneuraminate cytidylyltransferase (EC 2.7.7.43), encoded by MetaCyc_GHVD_1887_MONOMER.
- H2O + dCTP(3-) + an oxidized flavodoxin <=> a reduced flavodoxin + CTP(3-) in the intracellular. MNXR24363_i, no gene assigned.
- H2O + an oxidized flavodoxin + dUTP(3-) <=> UTP (3-) + a reduced flavodoxin in the intracellular. MNXR24364_i, no gene assigned.
- H2O + dATP + an oxidized flavodoxin <=> ATP + a reduced flavodoxin in the intracellular. MNXR24365_i, no gene assigned.
- H2O + dGTP(3-) + an oxidized flavodoxin <=> a reduced flavodoxin + GTP in the intracellular. MNXR24366_i, no gene assigned.
- H(+) + a 1,2-diacylglycerol-3-phosphate + CTP(3-) <=> diphosphate(3-) + a CDP-2,3,4-saturated-diacylglycerol in the intracellular. MNXR63932_i (EC 2.7.7.41), encoded by MetaCyc_GHVD_595_MONOMER or MetaCyc_GHVD_1457_MONOMER.
- 2 H(+) + diphosphate(3-) + AMP + a [tRNAIle2]-2-lysidine34 <=> a [tRNAIle2]-cytidine34 + ATP + L-lysinium(1+) in the intracellular. MNXR63196_i (EC 6.3.4.19), encoded by MetaCyc_GHVD_1815_MONOMER.
- diphosphate(3-) + AMP + a tRNA 2-thiouridine34 + a [TusE sulfur carrier protein]-L-cysteine <=> a tRNA uridine34 + a [TusE sulfur carrier protein]-S-sulfanylcysteine + ATP in the intracellular. MNXR24126_i, encoded by MetaCyc_GHVD_1711_MONOMER.
- H(+) + diphosphate(3-) + CMP-N-acetyl-beta-neuraminate <=> CTP(3-) + N-acetylneuraminate in the intracellular. MNXR63849_i (EC 2.7.7.43), no gene assigned.
- H2O + N-acetyl-alpha-D-mannosamine + phosphoenolpyruvate <=> phosphate + N-acetylneuraminate in the intracellular. MNXR62044_i (EC 2.5.1.56), encoded by MetaCyc_GHVD_1685_MONOMER.
- pyruvate + N-acetyl-alpha-D-mannosamine <=> N-acetylneuraminate in the intracellular. MNXR61854_i (EC 4.1.3.3), encoded by MetaCyc_GHVD_1477_MONOMER.
- Dimethylallyl diphosphate + polynucleotide <=> diphosphate(3-) + a tRNA containing N6-dimethylallyladenosine in the intracellular. MNXR63935_i (EC 2.5.1.75), encoded by MetaCyc_GHVD_1113_MONOMER or MetaCyc_GHVD_1186_MONOMER.
- ATP + a glutamine synthase <=> diphosphate(3-) + adenylyl-glutamine synthase in the intracellular. MNXR20434_i (EC 2.7.7.42), encoded by MetaCyc_GHVD_1036_MONOMER.
- a 2-methyl branched 2,3,4-saturated fatty acid: + CoA + ATP <=> a 2-methyl branched 2,3,4-saturated fatty acyl-CoA: + diphosphate(3-) + AMP in the intracellular. RXN66-483, encoded by MetaCyc_GHVD_327_MONOMER or MetaCyc_GHVD_993_MONOMER or MetaCyc_GHVD_1931_MONOMER or MetaCyc_GHVD_2383_MONOMER.
- diphosphate(3-) + AMP + linoleoyl-CoA(4-) <=> CoA + linoleate + ATP in the intracellular. MNXR2015_i (EC 6.2.1.3), encoded by MetaCyc_GHVD_327_MONOMER or MetaCyc_GHVD_993_MONOMER or MetaCyc_GHVD_1931_MONOMER or MetaCyc_GHVD_2383_MONOMER.
- diphosphate(3-) + AMP + a 3-methyl-branched 2,3,4-saturated fatty acyl-CoA <=> CoA + ATP + a 3-methyl-branched 2,3,4-saturated fatty acid in the intracellular. MNXR64141_i (EC 6.2.1.-), encoded by MetaCyc_GHVD_327_MONOMER or MetaCyc_GHVD_993_MONOMER or MetaCyc_GHVD_1931_MONOMER or MetaCyc_GHVD_2383_MONOMER.
- diphosphate(3-) + AMP + acyl-CoA <=> CoA + ATP + oleate in the intracellular. MNXR22988_i (EC 6.2.1.3), encoded by MetaCyc_GHVD_327_MONOMER or MetaCyc_GHVD_993_MONOMER or MetaCyc_GHVD_1931_MONOMER or MetaCyc_GHVD_2383_MONOMER.
- H2O + an oleoyl-[acp] <=> oleate + holo-[acyl-carrier protein] in the intracellular. MNXR36854_i (EC 3.1.2.14), no gene assigned.
- CO(2) + a 3-oxo-dodecanoyl-[acp] + holo-[acyl-carrier protein] <=> a decanoyl-[acp] + a malonyl-[acp] in the intracellular. MNXR37883_i (EC 2.3.1.41), encoded by MetaCyc_GHVD_707_MONOMER.
- H(+) + NADH(2-) + a trans-Δ2-decenoyl-[acp] <=> a decanoyl-[acp] + NAD(+) in the intracellular. MNXR23951_i (EC 1.3.1.9), no gene assigned.
- H(+) + a decanoyl-[acp] + malonyl-CoA <=> CoA + CO(2) + a 3-oxo-dodecanoyl-[acp] in the intracellular. MNXR63795_i (EC 2.3.1.41), encoded by MetaCyc_GHVD_707_MONOMER.
- H(+) + 2-carboxyl-cerotoyl-CoA <=> hexacosanoyl-CoA + CO(2) in the intracellular. MNXR64061_i (EC 6.4.1.3), encoded by MetaCyc_GHVD_1046_MONOMER.
- CO(2) + phosphoenolpyruvate + IDP <=> ITP(3-) + oxaloacetate in the intracellular. MNXR62608_i (EC 4.1.1.32), encoded by MetaCyc_GHVD_2152_MONOMER.
- glycine + a [glycine-cleavage complex H protein] N6-lipoyl-L-lysine <=> a [glycine-cleavage complex H protein] N6-aminomethyldihydrolipoyl-L-lysine + CO(2) in the intracellular. MNXR20389_i (EC 1.4.4.2), no gene assigned.
- CO(2) + reduced ferredoxin + indol-3-ylacetyl-CoA(4-) <=> CoA + oxidized ferredoxin + 3-(indol-3-yl)pyruvate in the intracellular. 3-(indol-3-yl)pyruvate:ferredoxin oxidoreductase (decarboxylating,CoA-indole-acetylating) (EC 1.2.7.8), encoded by MetaCyc_GHVD_2036_MONOMER or MetaCyc_GHVD_2037_MONOMER.
- 2 H(+) + reduced ferredoxin <=> oxidized ferredoxin + H2 in the intracellular. hydrogen:ferredoxin oxidoreductase (EC 1.12.7.2, 1.12.99.-), encoded by MetaCyc_GHVD_334_MONOMER or MetaCyc_GHVD_2372_MONOMER.
- methanophenazine + H2 <=> dihydromethanophenazine in the intracellular. hydrogen:2-(2,3-dihydropentaprenyloxy)phenazine oxidoreductase (EC 1.12.2.-, 1.12.98.3), encoded by MetaCyc_GHVD_2082_MONOMER.
- methanophenazine + coenzyme M + coenzyme B(3-) <=> CoM-S-S-CoB(4-) + dihydromethanophenazine in the intracellular. MNXR8196_i (EC 1.8.98.1), encoded by MetaCyc_GHVD_2085_MONOMER.
- coenzyme M + Coenzyme B <=> CoM-S-S-CoB(4-) in the intracellular. Coenzyme B:coenzyme M:methanophenazine oxidoreductase (EC 1.8.98.1), encoded by Trebr_2036 or Trebr_2035 or Trebr_2034.
- H(+) + formate <=> CO(2) + H2 in the intracellular. R09094, no gene assigned.
- 2-Hydroxymuconate semialdehyde + CO(2) <=> H(+) + H(+) + 2-hydroxy-5-carboxymuconate-6-semialdehyde in the intracellular. MNXR62231_i, no gene assigned.
- H(+) + 2-hydroxy-5-carboxymuconate-6-semialdehyde <=> 3,4-dihydroxybenzoate + dioxygen in the intracellular. MNXR21085_i, no gene assigned.
- H(+) + 2-iminoacetate + hydrogen peroxide <=> glycine + dioxygen in the intracellular. MNXR22261_i (EC 1.4.3.19), no gene assigned.
- 2-amino-3-hydroxybutanoic acid <=> glycine + acetaldehyde in the intracellular. MNXR63891_i (EC 4.1.2.5), encoded by MetaCyc_GHVD_178_MONOMER.
- 2 H2O + acetaldehyde <=> hydrogen peroxide + ethanol in the intracellular. MNXR1047_i (EC 1.11.1.6), encoded by MetaCyc_GHVD_391_MONOMER.
- ethanol + phosphate <=> ethyl phosphate(2-) + H2O in the intracellular. MNXR23435_i (EC 3.1.3.1), encoded by MetaCyc_GHVD_2175_MONOMER.
- 4-fluoro-L-threonine zwitterion + acetaldehyde <=> L-threonine zwitterion + fluoroacetaldehyde in the intracellular. fluoroacetaldehyde:L-threonine aldehydetransferase (EC 2.2.1.8), no gene assigned.
- H2O + fluoroacetaldehyde + NAD(+) <=> 2 H(+) + NADH(2-) + fluoroacetate in the intracellular. fluoroacetaldehyde:NAD+ oxidoreductase (EC 1.2.1.69), no gene assigned.
- NADH(2-) + H2O <=> (6S)-6beta-hydroxy-1,4,5,6-tetrahydronicotinamide adenine dinucleotide in the intracellular. MNXR22348_i, no gene assigned.
- NADH(2-) + H2O <=> (6R)-6beta-hydroxy-1,4,5,6-tetrahydronicotinamide adenine dinucleotide in the intracellular. MNXR22349_i, no gene assigned.
- 2 H(+) + NADH(2-) + urate <=> 9H-xanthine + H2O + NAD(+) in the intracellular. MNXR26379_i (EC 1.17.1.4), encoded by MetaCyc_GHVD_1800_MONOMER.
- H(+) + NADH(2-) + a trans-2-enoyl-CoA <=> acyl-CoA + NAD(+) in the intracellular. MNXR24817_i (EC 1.3.1.44), encoded by MetaCyc_GHVD_2206_MONOMER.
- H(+) + NADH(2-) + trans-hex-2-enoyl-CoA <=> NAD(+) + hexanoyl-CoA in the intracellular. MNXR62623_i (EC 1.3.1.44), no gene assigned.
- H(+) + NADH(2-) + a trans hexadecenoyl-[acp] <=> a palmitoyl-[acp] + NAD(+) in the intracellular. MNXR23954_i (EC 1.3.1.9), no gene assigned.
- a palmitoyl-[acp] + a malonyl-[acp] <=> a 3-oxo-stearoyl-[acp] + CO(2) + holo-[acyl-carrier protein] in the intracellular. RXN3O-1803, encoded by MetaCyc_GHVD_707_MONOMER.
- H(+) + a palmitoyl-[acp] + malonyl-CoA <=> a 3-oxo-stearoyl-[acp] + CoA + CO(2) in the intracellular. MNXR63788_i (EC 2.3.1.41), encoded by MetaCyc_GHVD_707_MONOMER.
- 2 H(+) + L-2-amino-3-oxobutanoate <=> ammonioacetone + CO(2) in the intracellular. R03758 (EC 1.1.1.103), no gene assigned.
- H(+) + a dodecanoyl-[acp] + malonyl-CoA <=> CoA + CO(2) + a 3-oxo-myristoyl-[acp] in the intracellular. MNXR63796_i (EC 2.3.1.41), encoded by MetaCyc_GHVD_707_MONOMER.
- H(+) + a butyryl-[acp] + malonyl-CoA <=> CoA + CO(2) + a 3-oxo-hexanoyl-[acp] in the intracellular. MNXR63792_i (EC 2.3.1.41), encoded by MetaCyc_GHVD_707_MONOMER.
- CO(2) + a 3-oxo-hexanoyl-[acp] + holo-[acyl-carrier protein] <=> a butyryl-[acp] + a malonyl-[acp] in the intracellular. MNXR37880_i (EC 2.3.1.41), encoded by MetaCyc_GHVD_707_MONOMER.
- H(+) + NADH(2-) + a crotonyl-[acp] <=> a butyryl-[acp] + NAD(+) in the intracellular. MNXR23948_i (EC 1.3.1.9), no gene assigned.
- H(+) + NADH(2-) + a trans tetradec-2-enoyl-[acp] <=> a myristoyl-[acp] + NAD(+) in the intracellular. MNXR23953_i (EC 1.3.1.9), no gene assigned.
- H(+) + a myristoyl-[acp] + malonyl-CoA <=> CoA + CO(2) + a 3-oxo-palmitoyl-[acp] in the intracellular. MNXR63797_i (EC 2.3.1.41), encoded by MetaCyc_GHVD_707_MONOMER.
- CO(2) + a 3-oxo-palmitoyl-[acp] + holo-[acyl-carrier protein] <=> a myristoyl-[acp] + a malonyl-[acp] in the intracellular. MNXR37885_i (EC 2.3.1.41), no gene assigned.
- a cis-delta19-C38:1-[acp] + a malonyl-[acp] <=> a cis-delta21-3-oxo-C40:1-[acp] + CO(2) + holo-[acyl-carrier protein] in the intracellular. MNXR64018_i (EC 2.3.1.41), encoded by MetaCyc_GHVD_707_MONOMER.
- a cis-delta7-C26:1-[acp] + a malonyl-[acp] <=> a cis-delta9-3-oxo-C28:1-[acp] + CO(2) + holo-[acyl-carrier protein] in the intracellular. MNXR64033_i (EC 2.3.1.41), encoded by MetaCyc_GHVD_707_MONOMER.
- a 3-oxo-pimelyl-[acp] methyl ester + CO(2) + holo-[acyl-carrier protein] <=> a glutaryl-[acp] methyl ester + a malonyl-[acp] in the intracellular. MNXR37413_i (EC 2.3.1.41), encoded by MetaCyc_GHVD_707_MONOMER.
- a cis-delta15-C34:1-[acp] + a malonyl-[acp] <=> a cis-delta17-3-oxo-C36:1-[acp] + CO(2) + holo-[acyl-carrier protein] in the intracellular. MNXR64084_i (EC 2.3.1.41), encoded by MetaCyc_GHVD_707_MONOMER.
- a cis-delta17-C36:1-[acp] + a malonyl-[acp] <=> a cis-delta19-3-oxo-C38:1-[acp] + CO(2) + holo-[acyl-carrier protein] in the intracellular. MNXR64009_i (EC 2.3.1.41), encoded by MetaCyc_GHVD_707_MONOMER.
- a cis-delta11-3-oxo-C30:1-[acp] + CO(2) + holo-[acyl-carrier protein] <=> a cis-delta9-C28:1-[acp] + a malonyl-[acp] in the intracellular. MNXR64020_i (EC 2.3.1.41), encoded by MetaCyc_GHVD_707_MONOMER.
- a cis-delta5-C24:1-[acp] + a malonyl-[acp] <=> a cis-delta7-3-oxo-C26:1-[acp] + CO(2) + holo-[acyl-carrier protein] in the intracellular. MNXR64045_i (EC 2.3.1.41), encoded by MetaCyc_GHVD_707_MONOMER.
- a cis-delta11-C30:1-[acp] + a malonyl-[acp] <=> a cis-delta13-3-oxo-C32:1-[acp] + CO(2) + holo-[acyl-carrier protein] in the intracellular. MNXR64034_i (EC 2.3.1.41), encoded by MetaCyc_GHVD_707_MONOMER.
- a cis-delta13-C32:1-[acp] + a malonyl-[acp] <=> a cis-delta15-3-oxo-C34:1-[acp] + CO(2) + holo-[acyl-carrier protein] in the intracellular. MNXR64047_i (EC 2.3.1.41), encoded by MetaCyc_GHVD_707_MONOMER.
- a cis-docos-3-enoyl-[acp] + a malonyl-[acp] <=> a cis-delta5-3-oxo-C24:1-[acp] + CO(2) + holo-[acyl-carrier protein] in the intracellular. MNXR64038_i (EC 2.3.1.41), encoded by MetaCyc_GHVD_707_MONOMER.
- CO(2) + a 3-oxoacyl-[acp] + holo-[acyl-carrier protein] <=> a malonyl-[acp] + acyl-[acyl-carrier protein] in the intracellular. MNXR61508_i (EC 2.3.1.41), encoded by MetaCyc_GHVD_707_MONOMER.
- CO(2) + an acetoacetyl-[acp] + holo-[acyl-carrier protein] <=> acetyl-[acyl-carrier protein] + a malonyl-[acp] in the intracellular. MNXR47463_i (EC 2.3.1.41), no gene assigned.
- NADH(2-) + CO(2) + 2-oxobutanoate <=> β-methyl-D-malate + NAD(+) in the intracellular. MNXR63378_i, encoded by MetaCyc_GHVD_2094_MONOMER.
- H(+) + NADH(2-) + a trans dodec-2-enoyl-[acp] <=> a dodecanoyl-[acp] + NAD(+) in the intracellular. MNXR23952_i (EC 1.3.1.9), no gene assigned.
- H(+) + NADH(2-) + a trans hex-2-enoyl-[acp] <=> a hexanoyl-[acp] + NAD(+) in the intracellular. MNXR23949_i (EC 1.3.1.9), no gene assigned.
- H(+) + a hexanoyl-[acp] + malonyl-CoA <=> CoA + CO(2) + a 3-oxo-octanoyl-[acp] in the intracellular. MNXR63793_i (EC 2.3.1.41), encoded by MetaCyc_GHVD_707_MONOMER.
- H(+) + pyruvate + a [pyruvate dehydrogenase E2 protein] N6-lipoyl-L-lysine <=> CO(2) + a [pyruvate dehydrogenase E2 protein] N6-S-acetyldihydrolipoyl-L-lysine in the intracellular. MNXR24112_i (EC 1.2.4.1), no gene assigned.
- Thiamine diphosphate + a [pyruvate dehydrogenase E2 protein] N6-S-acetyldihydrolipoyl-L-lysine <=> a [pyruvate dehydrogenase E2 protein] N6-lipoyl-L-lysine + 2-Hydroxyethyl-ThPP in the intracellular. MNXR62612_i, no gene assigned.
- H(+) + NADH(2-) + a [pyruvate dehydrogenase E2 protein] N6-lipoyl-L-lysine <=> a [pyruvate dehydrogenase E2 protein] N6-dihydrolipoyl-L-lysine + NAD(+) in the intracellular. MNXR24110_i (EC 1.8.1.4), encoded by MetaCyc_GHVD_392_MONOMER.
- CoA + a [pyruvate dehydrogenase E2 protein] N6-S-acetyldihydrolipoyl-L-lysine <=> a [pyruvate dehydrogenase E2 protein] N6-dihydrolipoyl-L-lysine + acetyl-CoA(4-) in the intracellular. MNXR24111_i (EC 2.3.1.12), no gene assigned.
- H2O + 3-[(3aS,4S,5R,7aS)-5-hydroxy-7a-methyl-1-oxo-octahydro-1H-inden-4-yl]-3-oxopropanoyl-CoA <=> H(+) + 3-[(3aS,4S,5R,7aS)-5-hydroxy-7a-methyl-1-oxo-octahydro-1H-indene-4-carboxylate + acetyl-CoA(4-) in the intracellular. MNXR22346_i (EC 3.1.2.-), no gene assigned.
- H(+) + NADH(2-) + (S)-lactaldehyde <=> (S)-propane-1,2-diol + NAD(+) in the intracellular. (S)-Propane-1,2-diol:NAD+ oxidoreductase (EC 1.1.1.77), encoded by MetaCyc_GHVD_125_MONOMER.
- H(+) + NADH(2-) + (R)-lactaldehyde <=> NAD(+) + (R)-propane-1,2-diol in the intracellular. (R)-Propane-1,2-diol:NAD+ oxidoreductase (EC 1.1.1.21, 1.1.1.77), encoded by MetaCyc_GHVD_125_MONOMER.
- H(+) + NADH(2-) + a trans-octadec-2-enoyl-[acp] <=> a stearoyl-[acp] + NAD(+) in the intracellular. MNXR23934_i (EC 1.3.1.9), no gene assigned.
- H(+) + NADH(2-) + keto-D-fructose <=> D-glucitol + NAD(+) in the intracellular. MNXR21907_i (EC 1.1.1.14), encoded by MetaCyc_GHVD_97_MONOMER.
- H(+) + NADH(2-) + L-sorbopyranose <=> L-iditol + NAD(+) in the intracellular. L-iditol:NAD+ 2-oxidoreductase (EC 1.1.1.14), encoded by MetaCyc_GHVD_97_MONOMER.
- H(+) + NADH(2-) + keto-D-fructose <=> D-mannitol + NAD(+) in the intracellular. MNXR20535_i (EC 1.1.1.67), encoded by MetaCyc_GHVD_91_MONOMER.
- H(+) + NADH(2-) + D-tagaturonate <=> D-altronate + NAD(+) in the intracellular. MNXR4977_i (EC 1.1.1.58), encoded by MetaCyc_GHVD_19_MONOMER.
- H(+) + NADH(2-) + keto-D-fructuronate <=> D-mannonate + NAD(+) in the intracellular. MNXR37188_i (EC 1.1.1.57), encoded by MetaCyc_GHVD_91_MONOMER.
- H(+) + a reduced 2[4Fe-4s] ferredoxin + NAD(+) <=> NADH(2-) + an oxidized 2[4Fe-4s] ferredoxin in the intracellular. MNXR22092_i (EC 1.18.1.3), encoded by MetaCyc_GHVD_690_MONOMER.
- H(+) + 2 a reduced [2Fe-2S] ferredoxin + NAD(+) <=> NADH(2-) + 2 an oxidized [2Fe-2S] ferredoxin in the intracellular. MNXR20352_i (EC 1.18.1.3), encoded by MetaCyc_GHVD_690_MONOMER.
- H(+) + NADH(2-) + 3-dehydro-2-deoxy-D-gluconate <=> 2-deoxy-D-gluconate + NAD(+) in the intracellular. R04049 (EC 1.1.1.125), encoded by MetaCyc_GHVD_1440_MONOMER.
- NADH(2-) + 3-ammonio-2-oxopropyl phosphate(1-) + CO(2) <=> 4-(phosphonooxy)-L-threonine + NAD(+) in the intracellular. 4-(phosphonooxy)threonine:NAD oxidoreductase (EC 1.1.1.262), encoded by MetaCyc_GHVD_671_MONOMER.
- phytenal: C20H38O + NAD(+) + H2O <=> phytenate: C20H37O2 + NADH(2-) + 2 H(+) in the intracellular. RXN66-479, no gene assigned.
- H(+) + NADH(2-) + 3-[(3aS,4S,5R,7aS)-5-hydroxy-7a-methyl-1-oxo-octahydro-1H-inden-4-yl]-3-oxopropanoyl-CoA <=> NAD(+) + 3-[(3aS,4S,5R,7aS)-5-hydroxy-7a-methyl-1-oxo-octahydro-1H-inden-4-yl]-3-hydroxypropanoyl-CoA in the intracellular. MNXR22345_i (EC 1.1.1.35), no gene assigned.
- H2O + (2E)-3-[(3aS,4S,5R,7aS)-5-hydroxy-7a-methyl-1-oxo-octahydro-1H-inden-4-yl]prop-2-enoyl-CoA <=> 3-[(3aS,4S,5R,7aS)-5-hydroxy-7a-methyl-1-oxo-octahydro-1H-inden-4-yl]-3-hydroxypropanoyl-CoA in the intracellular. MNXR22344_i (EC 4.2.1.-), no gene assigned.
- H(+) + NADH(2-) + propanoyl-CoA <=> CoA + NAD(+) + propanal in the intracellular. MNXR62675_i (EC 1.2.1.-), no gene assigned.
- H2O + octanal + NAD(+) <=> 2 H(+) + NADH(2-) + octanoate in the intracellular. MNXR20704_i (EC 1.2.1.3), encoded by MetaCyc_GHVD_2468_MONOMER.
- H2O + fatty aldehyde + NAD(+) <=> 2 H(+) + NADH(2-) + a 2,3,4-saturated fatty acid in the intracellular. MNXR64144_i (EC 1.2.1.-), no gene assigned.
- diphosphate(3-) + AMP + a 2,3,4-saturated fatty acyl CoA <=> CoA + ATP + a 2,3,4-saturated fatty acid in the intracellular. MNXR61858_i (EC 6.2.1.3), encoded by MetaCyc_GHVD_327_MONOMER or MetaCyc_GHVD_993_MONOMER or MetaCyc_GHVD_1931_MONOMER or MetaCyc_GHVD_2383_MONOMER.
- H(+) + NADH(2-) + lipoamide <=> (R)-dihydrolipoamide + NAD(+) in the intracellular. Dihydrolipoamide:NAD+ oxidoreductase (EC 1.8.1.4), encoded by MetaCyc_GHVD_392_MONOMER.
- H(+) + NADH(2-) + an [apo BCAA dehydrogenase E2 protein] N6-lipoyl-L-lysine <=> an [apo BCAA dehydrogenase E2 protein] N6-dihydrolipoyl-L-lysine + NAD(+) in the intracellular. MNXR22918_i (EC 1.8.1.4), encoded by MetaCyc_GHVD_392_MONOMER.
- H(+) + NADH(2-) + a [2-oxoglutarate dehydrogenase E2 protein] N6-lipoyl-L-lysine <=> a [2-oxoglutarate dehydrogenase E2 protein] N6-dihydrolipoyl-L-lysine + NAD(+) in the intracellular. MNXR22917_i (EC 1.8.1.4), encoded by MetaCyc_GHVD_392_MONOMER.
- H(+) + NADH(2-) + a [lipoyl-carrier protein] N6-lipoyl-L-lysine <=> a [lipoyl-carrier protein] N6-dihydrolipoyl-L-lysine + NAD(+) in the intracellular. MNXR61473_i (EC 1.8.1.4), encoded by MetaCyc_GHVD_392_MONOMER.
- diphosphate(3-) + AMP + octanoyl-CoA(4-) <=> CoA + ATP + octanoate in the intracellular. MNXR2041_i (EC 6.2.1.2, 6.2.1.3), no gene assigned.
- phytenate: C20H37O2 + ATP + CoA <=> phytenoyl-CoA: C41H68N7O17P3S + AMP + diphosphate(3-) in the intracellular. RXN66-480, encoded by MetaCyc_GHVD_327_MONOMER or MetaCyc_GHVD_993_MONOMER or MetaCyc_GHVD_1931_MONOMER or MetaCyc_GHVD_2383_MONOMER.
- diphosphate(3-) + AMP + 3-[(3aS,4S,7aS)-7a-methyl-1,5-dioxo-octahydro-1H-inden-4-yl]propanoyl-CoA <=> CoA + ATP + 9,17-dioxo-1,2,3,4,10,19-hexanorandrostan-5-oate in the intracellular. MNXR22341_i (EC 6.2.1.3), encoded by MetaCyc_GHVD_327_MONOMER or MetaCyc_GHVD_993_MONOMER or MetaCyc_GHVD_1931_MONOMER or MetaCyc_GHVD_2383_MONOMER.
- diphosphate(3-) + AMP + α-linolenoyl-CoA <=> CoA + ATP + alpha-linolenate in the intracellular. MNXR55347_i (EC 6.2.1.3), encoded by MetaCyc_GHVD_327_MONOMER or MetaCyc_GHVD_993_MONOMER or MetaCyc_GHVD_1931_MONOMER or MetaCyc_GHVD_2383_MONOMER.
- 2 H(+) + 3-oxocholest-4-en-26-oate + CoA + ATP <=> diphosphate(3-) + AMP + 3-oxocholest-4-en-26-oyl-CoA in the intracellular. MNXR62670_i (EC 6.2.1.3), encoded by MetaCyc_GHVD_327_MONOMER or MetaCyc_GHVD_993_MONOMER or MetaCyc_GHVD_1931_MONOMER or MetaCyc_GHVD_2383_MONOMER.
- diphosphate(3-) + AMP + eicosapentaenoyl-CoA <=> CoA + all-cis-5,8,11,14,17-icosapentaenoate + ATP in the intracellular. MNXR62726_i (EC 6.2.1.3), encoded by MetaCyc_GHVD_327_MONOMER or MetaCyc_GHVD_993_MONOMER or MetaCyc_GHVD_1931_MONOMER or MetaCyc_GHVD_2383_MONOMER.
- diphosphate(3-) + AMP + oleoyl-CoA(4-) <=> CoA + ATP + oleate in the intracellular. MNXR2010_i (EC 6.2.1.3), encoded by MetaCyc_GHVD_327_MONOMER or MetaCyc_GHVD_993_MONOMER or MetaCyc_GHVD_1931_MONOMER or MetaCyc_GHVD_2383_MONOMER.
- caprate + CoA + ATP <=> diphosphate(3-) + AMP + decanoyl-CoA in the intracellular. MNXR1994_i (EC 6.2.1.3), no gene assigned.
- pristanate + CoA + ATP <=> pristanoyl-CoA + diphosphate(3-) + AMP in the intracellular. RXN66-484, no gene assigned.
- diphosphate(3-) + (Z)-15-tetracosenoyl-CoA + AMP <=> CoA + ATP + nervonate in the intracellular. MNXR55353_i (EC 6.2.1.3), encoded by MetaCyc_GHVD_327_MONOMER or MetaCyc_GHVD_993_MONOMER or MetaCyc_GHVD_1931_MONOMER or MetaCyc_GHVD_2383_MONOMER.
- diphosphate(3-) + AMP + a (R)-2-hydroxy straight chain 2,3,4-saturated fatty acyl CoA <=> CoA + ATP + a (R)-2-hydroxy straight chain 2,3,4-saturated fatty acid in the intracellular. MNXR64146_i (EC 6.2.1.-), no gene assigned.
- H(+) + 2 phosphate <=> diphosphate(3-) + H2O in the intracellular. diphosphate phosphohydrolase (EC 3.6.1.1), encoded by MetaCyc_GHVD_576_MONOMER.
- ATP + messenger RNA <=> diphosphate(3-) + messenger RNA in the intracellular. MNXR62071_i (EC 2.7.7.19), encoded by MetaCyc_GHVD_1405_MONOMER or MetaCyc_GHVD_1420_MONOMER.
- a biotinylated [BCCP monomer] + diphosphate(3-) + AMP <=> a [biotin-carboxyl-carrier protein monomer] + ATP + biotin in the intracellular. MNXR20176_i (EC 6.3.4.15), encoded by MetaCyc_GHVD_2579_MONOMER.
- Geranylgeranyl diphosphate + 3 Isopentenyl diphosphate <=> 3 diphosphate(3-) + all-trans-Heptaprenyl diphosphate in the intracellular. MNXR62383_i (EC 2.5.1.-), encoded by MetaCyc_GHVD_2450_MONOMER.
- H(+) + canavaninosuccinate + diphosphate(3-) + AMP <=> O-ureidohomoserine + ATP + L-aspartate(1-) in the intracellular. MNXR20784_i (EC 6.3.4.5), encoded by MetaCyc_GHVD_1306_MONOMER.
- 2 diphosphate(3-) + c-di-GMP(2-) <=> 2 GTP in the intracellular. GTP:GTP guanylyltransferase (EC 2.7.7.65), encoded by MetaCyc_GHVD_233_MONOMER or MetaCyc_GHVD_252_MONOMER or MetaCyc_GHVD_400_MONOMER or MetaCyc_GHVD_405_MONOMER or MetaCyc_GHVD_607_MONOMER or MetaCyc_GHVD_634_MONOMER or MetaCyc_GHVD_785_MONOMER or MetaCyc_GHVD_910_MONOMER or MetaCyc_GHVD_1751_MONOMER or MetaCyc_GHVD_2257_MONOMER or MetaCyc_GHVD_2388_MONOMER.
- diphosphate(3-) + RNA <=> RNA + ribonucleoside triphosphate in the intracellular. MNXR14612_i (EC 2.7.7.48, 2.7.7.6), encoded by MetaCyc_GHVD_1185_MONOMER or MetaCyc_GHVD_2325_MONOMER or MetaCyc_GHVD_2355_MONOMER or MetaCyc_GHVD_2356_MONOMER.
- RNA + H2O <=> a 3' phosphooligonucleotide + nucleoside 3'-phosphate in the intracellular. MNXR61660_i (EC 3.1.27.1, 3.1.27.5), encoded by MetaCyc_GHVD_1317_MONOMER or MetaCyc_GHVD_1292_MONOMER.
- H2O + a nucleoside 2',3'-cyclic phosphate <=> H(+) + nucleoside 3'-phosphate in the intracellular. Nucleoside-2',3'-cyclic-phosphate 3'-nucleotidohydrolase (EC 3.1.4.16), encoded by MetaCyc_GHVD_731_MONOMER.
- RNA + ribonucleoside diphosphate <=> RNA + phosphate in the intracellular. MNXR17217_i (EC 2.7.7.56, 2.7.7.8), encoded by MetaCyc_GHVD_2014_MONOMER.
- H(+) + ATP + ribonucleoside diphosphate <=> ribonucleoside triphosphate + ADP in the intracellular. ATP:nucleoside-diphosphate phosphotransferase (EC 2.7.4.6), encoded by MetaCyc_GHVD_1099_MONOMER.
- H2O + ribonucleoside triphosphate <=> 2 H(+) + ribonucleoside diphosphate + phosphate in the intracellular. NTP phosphohydrolase (EC 3.6.1.15, 3.6.4.13), encoded by MetaCyc_GHVD_1582_MONOMER.
- 2 H(+) + 2-Methyl-4-amino-5-hydroxymethylpyrimidine diphosphate + 2-(2-carboxy-4-methylthiazol-5-yl)ethyl phosphate <=> diphosphate(3-) + CO(2) + thiamine(1+) monophosphate(2-) in the intracellular. MNXR62640_i (EC 2.5.1.3), no gene assigned.
- H(+) + diphosphate(3-) + GTP <=> H(+) + guanosine 3'-diphosphate 5'-triphosphate + H2O in the intracellular. MNXR63945_i (EC 3.1.7.2), encoded by MetaCyc_GHVD_2163_MONOMER.
- H2O + thiamine(1+) monophosphate(2-) <=> thiamine(1+) + phosphate in the intracellular. MNXR5047_i (EC 3.1.3.2), encoded by MetaCyc_GHVD_1417_MONOMER.
- H(+) + AMP + Thiamine diphosphate <=> ATP + thiamine(1+) in the intracellular. MNXR57101_i (EC 2.7.6.2), encoded by MetaCyc_GHVD_1404_MONOMER.
- pyruvate + 2-Hydroxyethyl-ThPP <=> H(+) + 2-acetyllactate + Thiamine diphosphate in the intracellular. 2-Acetolactate pyruvate-lyase (carboxylating) (EC 2.2.1.6), encoded by Trebr_0728 or Trebr_0758 or Trebr_0811 or Trebr_1282.
- fluoroacetaldehyde + glycerone phosphate <=> 5-fluoro-5-deoxy-d-ribulose-1-phosphate in the intracellular. MNXR21689_i, no gene assigned.
- 5-fluoro-5-deoxy-D-ribose-1-phosphate <=> 5-fluoro-5-deoxy-d-ribulose-1-phosphate in the intracellular. MNXR21688_i (EC 5.3.1.-), no gene assigned.
- 2 Fe(2+) + 2 dioxygen <=> 2 Fe(3+) + 2 superoxide in the intracellular. MNXR22215_i, no gene assigned.
- H(+) + Fe(2+) + hydrogen peroxide <=> Fe(3+) + H2O + hydroxyl in the intracellular. MNXR62621_i, no gene assigned.
- H(+) + 8-oxo-dGTP <=> dGTP(3-) + hydroxyl in the intracellular. MNXR62372_i, no gene assigned.
- H(+) + 8-oxo-GTP <=> GTP + hydroxyl in the intracellular. MNXR62371_i, no gene assigned.
- 2 H(+) + 2 superoxide <=> hydrogen peroxide + dioxygen in the intracellular. superoxide:superoxide oxidoreductase (EC 1.15.1.1), no gene assigned.
- keto-D-fructuronate <=> D-glucuronate in the intracellular. MNXR61965_i (EC 5.3.1.12), encoded by MetaCyc_GHVD_17_MONOMER.
- 'activated' tRNA + L-cysteine zwitterion <=> tRNA containing a thionucleotide + L-serine in the intracellular. L-Cysteine:tRNA sulfurtransferase (EC 2.8.1.4), encoded by MetaCyc_GHVD_992_MONOMER.